Reactions with no subsystem in Staphylococcus aureus subsp. aureus str. Newman (part 3 of 4)
Subsystem of Staphylococcus_aureus_subsp._aureus_str._Newman_SEED_model (yw595/SEED), a genome-scale metabolic model of Staphylococcus aureus subsp. aureus str. Newman. It holds 583 reactions and 227 genes.

274. 12-methyl-trans-tridec-2-enoyl-ACP:NAD+ oxidoreductase (A-specific), EC 1.3.1.0
   NADH + H+ + 12-methyl-trans-tridec-2-enoyl-ACP → NAD + 12-methyl-tridecanoyl-ACP  (cytosol)
   Genes: peg.858

275. 12-methyl-tridecanoyl-ACP:malonyl-[acyl-carrier-protein] C-acyltransferase (decarboxylating), EC 2.3.1.0
   H+ + Malonyl-acyl-carrierprotein- + 12-methyl-tridecanoyl-ACP → CO2 + ACP + 14-methyl-3-oxo-pentadecanoyl-ACP  (cytosol)
   Genes: peg.832 and peg.832 and peg.833

276. 14-methyl-3-oxo-pentadecanoyl-ACP:NADP+ oxidoreductase, EC 1.1.1.0
   NADPH + H+ + 14-methyl-3-oxo-pentadecanoyl-ACP ⇌ NADP + 14-methyl-3-hydroxy-pentadecanoyl-ACP  (cytosol)
   Genes: peg.1106

277. 14-methyl-3-hydroxy-pentadecanoyl-ACP hydro-lyase, EC 4.2.1.0
   14-methyl-3-hydroxy-pentadecanoyl-ACP ⇌ H2O + 14-methyl-trans-pentadec-2-enoyl-ACP  (cytosol)
   Genes: peg.1949

278. 14-methyl-trans-pentadec-2-enoyl-ACP:NAD+ oxidoreductase (A-specific), EC 1.3.1.0
   NADH + H+ + 14-methyl-trans-pentadec-2-enoyl-ACP → NAD + 14-methyl-pentadecanoyl-ACP  (cytosol)
   Genes: peg.858

279. Indole-3-acetamide amidohydrolase, EC 3.5.1.4
   H2O + Indole-3-acetamide → NH3 + Indoleacetate  (cytosol)
   Genes: peg.1888

280. D-Glucose-ABC transport, EC 7.5.2.-
   H2O [cytosol] + ATP [cytosol] + D-Glucose [extracellular] → ADP [cytosol] + Phosphate [cytosol] + D-Glucose [cytosol] + H+ [cytosol]
   Genes: peg.150 and peg.151 and peg.152 and peg.150 and peg.151 and peg.150 and peg.151 and peg.152 and peg.153

281. 6-Phospho-beta-D-glucosyl-(1,4)-D-gluxose glucohydrolase, EC 3.2.1.86
   H2O + cellobiose 6-phoshate ⇌ D-Glucose + D-glucose-6-phosphate  (cytosol)
   Genes: peg.200

282. Glucose-phosphotransferase (PTS) system
   D-Glucose [extracellular] + Phosphoenolpyruvate [cytosol] ⇌ Pyruvate [cytosol] + D-glucose-6-phosphate [cytosol]
   Genes: (peg.2357) or (peg.133) or (peg.1291)

283. Galactitol transport via PEP:Pyr PTS
   Phosphoenolpyruvate [cytosol] + Dulcose [extracellular] ⇌ Pyruvate [cytosol] + Galactitol 1-phosphate [cytosol]
   Genes: peg.180 and peg.181 and peg.182 and peg.180 and peg.181 and peg.180

284. D-fructose transport via PEP:Pyr PTS
   Phosphoenolpyruvate [cytosol] + D-Fructose [extracellular] ⇌ Pyruvate [cytosol] + D-fructose-1-phosphate [cytosol]
   Genes: peg.657

285. N-Acetyl-D-glucosamine transport via PEP:Pyr PTS
   Phosphoenolpyruvate [cytosol] + N-Acetyl-D-glucosamine [extracellular] ⇌ Pyruvate [cytosol] + N-Acetyl-D-glucosamine 6-phosphate [cytosol]
   Genes: (peg.1570) or (peg.199)

286. trehalose transport via PEP:Pyr PTS, EC 2.7.1.69
   Phosphoenolpyruvate [cytosol] + TRHL [extracellular] ⇌ Pyruvate [cytosol] + Trehalose 6-phosphate [cytosol]
   Genes: peg.438

287. D-mannose transport via PEP:Pyr PTS
   Phosphoenolpyruvate [cytosol] + D-Mannose [extracellular] ⇌ Pyruvate [cytosol] + D-mannose-6-phosphate [cytosol]
   Genes: peg.2452

288. sucrose transport via PEP:Pyr PTS
   Phosphoenolpyruvate [cytosol] + Sucrose [extracellular] ⇌ Pyruvate [cytosol] + 6-Phosphosucrose [cytosol]
   Genes: peg.2208

289. mannitol transport via PEP:Pyr PTS
   Phosphoenolpyruvate [cytosol] + D-Mannitol [extracellular] ⇌ Pyruvate [cytosol] + D-mannitol-1-phosphate [cytosol]
   Genes: peg.1998 and peg.2000 and peg.1998

290. maltose transport via PEP:Pyr PTS
   Phosphoenolpyruvate [cytosol] + Maltose [extracellular] ⇌ Pyruvate [cytosol] + maltose-6-phosphate [cytosol]
   Genes: peg.177

291. UDPglucose:D-glucose-6-phosphate 1-alpha-D-glucosyltransferase, EC 2.4.1.15
   UDP-glucose + D-glucose-6-phosphate ⇌ UDP + Trehalose 6-phosphate  (cytosol)
   Genes: AUTOCOMPLETION

292. D-Fructose 1-phosphate D-glyceraldehyde-3-phosphate-lyase, EC 4.1.2.13
   D-fructose-1-phosphate ⇌ Glycerone-phosphate + D-Glyceraldehyde  (cytosol)
   Genes: peg.1973

293. Glycerone phosphate phosphohydrolase (alkaline optimum), EC 3.1.3.1
   H2O + Glycerone-phosphate → Phosphate + H+ + Glycerone  (cytosol)
   Genes: peg.2437

294. alpha-D-Glucose 6-phosphate ketol-isomerase, EC 5.1.3.15
   D-glucose-6-phosphate ⇌ beta-D-Glucose 6-phosphate  (cytosol)
   Genes: peg.813

295. Salicin 6-phosphate glucohydrolase, EC 3.2.1.86
   H2O + Salicin-6P ⇌ D-glucose-6-phosphate + Saligenin  (cytosol)
   Genes: peg.200

296. Arbutin 6-phosphate glucohydrolase, EC 3.2.1.86
   H2O + Arbutin-6P ⇌ D-glucose-6-phosphate + Quinol  (cytosol)
   Genes: peg.200

297. FACOAL170(ISO), EC 6.2.1.3
   ATP + CoA + H+ + fa11 → PPi + AMP + fa11coa  (cytosol)
   Genes: (peg.170) or (peg.537)

298. L-Arabinose-ABC transport
   H2O [cytosol] + ATP [cytosol] + L-Arabinose [extracellular] → ADP [cytosol] + Phosphate [cytosol] + H+ [cytosol] + L-Arabinose [cytosol]
   Genes: peg.150

299. L-Arabitol:NADP+ 1-oxidoreductase, EC 1.1.1.21
   NADP + L-Lyxitol ⇌ NADPH + H+ + L-Arabinose  (cytosol)
   Genes: (peg.1626) or (peg.660)

300. Dipeptide transport via ABC system (met-ala), EC 3.A.1.5.-
   H2O [cytosol] + ATP [cytosol] + met-L-ala-L [extracellular] → ADP [cytosol] + Phosphate [cytosol] + H+ [cytosol] + met-L-ala-L [cytosol]
   Genes: peg.144

301. L-Glutamine-ABC transport, EC 3.6.3.21, 7.4.2.1
   H2O [cytosol] + ATP [cytosol] + L-Glutamine [extracellular] → ADP [cytosol] + Phosphate [cytosol] + L-Glutamine [cytosol] + H+ [cytosol]
   Genes: peg.1693

302. Carbon-dioxide:L-glutamine amido-ligase (ADP-forming,, EC 6.3.5.5
   H2O + 2 ATP + L-Glutamine + H2CO3 → 2 ADP + Phosphate + L-Glutamate + H+ + Carbamoylphosphate  (cytosol)
   Genes: peg.1078 and peg.1078 and peg.1079

303. GLUt4i
   L-Glutamate [extracellular] + Na+_Na [extracellular] ⇌ L-Glutamate [cytosol] + Na+_Na [cytosol]
   Genes: peg.374

304. glutathione hydralase (periplasmic), EC 2.3.2.2
   H2O + GSH ⇌ L-Glutamate + Cys-Gly  (cytosol)
   Genes: peg.146

305. (5-Glutamyl)-peptide:amino-acid 5-glutamyltransferase, EC 2.3.2.2
   L-Glutamate + L-3-Cyanoalanine ⇌ H2O + gamma-Glutamyl-beta-cyanoalanine  (cytosol)
   Genes: peg.146

306. GLUt2
   L-Glutamate [extracellular] + H+ [extracellular] ⇌ L-Glutamate [cytosol] + H+ [cytosol]
   Genes: peg.2213

307. (5-Glutamyl)-peptide:amino-acid 5-glutamyltransferase, EC 2.3.2.2
   L-Glutamate + H+ + L-3-Cyanoalanine → H2O + CO2 + gamma-Glutamyl-3-aminopropiononitrile  (cytosol)
   Genes: peg.146

308. N-Succinyl-L-2,6-diaminoheptanedioate:2-ocoglytarate, EC 2.6.1.17
   2-Oxoglutarate + N-Succinyl-L-2,6-diaminopimelate ⇌ L-Glutamate + N-Succinyl-L-2-amino-6-oxopimelate  (cytosol)
   Genes: peg.2374

309. 4-Hydroxy-L-glutamate:2-oxoglutarate aminotransferase, EC 2.6.1.23
   2-Oxoglutarate + 4-Hydroxy-L-glutamate ⇌ L-Glutamate + 4-Hydroxy-2-oxoglutarate  (cytosol)
   Genes: peg.1822

310. 10-Formyltetrahydrofolate:L-glutamate ligase (ADP-forming), EC 6.3.2.12
   ATP + L-Glutamate + 10-Formyltetrahydrofolate → ADP + Phosphate + H+ + 10-Formyl-THF-L-glutamate  (cytosol)
   Genes: peg.1508

311. N2-Acetyl-L-ornithine:2-oxoglutarate aminotransferase, EC 2.6.1.11
   2-Oxoglutarate + N-Acetylornithine ⇌ L-Glutamate + 2-Acetamido-5-oxopentanoate  (cytosol)
   Genes: AUTOCOMPLETION

312. Sodium-alaninie symporter
   L-Alanine [extracellular] + Na+_Na [extracellular] ⇌ L-Alanine [cytosol] + Na+_Na [cytosol]
   Genes: peg.860

313. UDP-N-acetylmuramate:L-alanine ligase (ADP-forming), EC 6.3.2.8
   ATP + L-Alanine + UDP-MurNAc → ADP + Phosphate + H+ + UDP-N-acetylmuramoyl-L-alanine  (cytosol)
   Genes: peg.1584

314. UDP-N-acetylmuramoyl-L-alanine:D-glutamate ligase(ADP-forming), EC 6.3.2.9
   ATP + D-Glutamate + UDP-N-acetylmuramoyl-L-alanine → ADP + Phosphate + H+ + UDP-N-acetylmuramoyl-L-alanyl-D-glutamate  (cytosol)
   Genes: peg.1061

315. Carbamoyl-phosphate:L-aspartate carbamoyltransferase, EC 2.1.3.2
   L-Aspartate + Carbamoylphosphate → Phosphate + 2 H+ + N-Carbamoyl-L-aspartate  (cytosol)
   Genes: peg.1076

316. (S)-Dihydroorotate amidohydrolase, EC 3.5.2.3
   H2O + S-Dihydroorotate ⇌ H+ + N-Carbamoyl-L-aspartate  (cytosol)
   Genes: peg.1077

317. Dipeptide transport via ABC system (ala-leu), EC 3.6.3.23, 3.A.1.5.-
   H2O [cytosol] + ATP [cytosol] + Ala-Leu [extracellular] → ADP [cytosol] + Phosphate [cytosol] + H+ [cytosol] + Ala-Leu [cytosol]
   Genes: peg.144

318. 6-Amino-2-oxohexanoate cyclation
   2-Oxo-6-aminocaproate → H2O + H+ + delta1-Piperideine-2-carboxylate  (cytosol)
   Genes: UNIVERSAL

319. Deoxyribose transport via ABC system, EC 3.6.3.17
   H2O [cytosol] + ATP [cytosol] + Thyminose [extracellular] → ADP [cytosol] + Phosphate [cytosol] + H+ [cytosol] + Thyminose [cytosol]
   Genes: peg.203

320. magnesium transport in/out via permease (no H+), EC 1.A.35.-.-
   Mg_Mg [extracellular] → Mg_Mg [cytosol]
   Genes: UNIVERSAL

321. 2,3-Dihydroxy-3-methylbutanoate:NADP+ oxidoreductase (isomerizing), EC 1.1.1.86
   NADPH + H+ + ALCTT ⇌ NADP + 2,3-Dihydroxy-isovalerate  (cytosol)
   Genes: peg.1910

322. GTP:cytidine 5'-phosphotransferase, EC 2.7.1.48
   GTP + Cytidine ⇌ GDP + CMP  (cytosol)
   Genes: peg.1467

323. L-methionine R-oxide transport via ABC system
   H2O [cytosol] + ATP [cytosol] + L-methionine R-oxide [extracellular] → ADP [cytosol] + Phosphate [cytosol] + H+ [cytosol] + L-methionine R-oxide [cytosol]
   Genes: (peg.426 and peg.427 and peg.428 and peg.2279 and peg.426 and peg.427) or (peg.762 and peg.763 and peg.764 and peg.2279 and peg.426 and peg.427) or (peg.426 and peg.427 and peg.428 and peg.426 and peg.426 and peg.427) or (peg.762 and peg.763 and peg.764 and peg.426 and peg.426 and peg.427) or (peg.426 and peg.427 and peg.428 and peg.762 and peg.426 and peg.427) or (peg.762 and peg.763 and peg.764 and peg.762 and peg.426 and peg.427) or (peg.426 and peg.427 and peg.428 and peg.2279 and peg.762 and peg.763) or (peg.762 and peg.763 and peg.764 and peg.2279 and peg.762 and peg.763) or (peg.426 and peg.427 and peg.428 and peg.426 and peg.762 and peg.763) or (peg.762 and peg.763 and peg.764 and peg.426 and peg.762 and peg.763) or (peg.426 and peg.427 and peg.428 and peg.762 and peg.762 and peg.763) or (peg.762 and peg.763 and peg.764 and peg.762 and peg.762 and peg.763)

324. isopentadecanoyl-lipoteichoic acid synthesis (n=24), linked, glucose substituted, EC 2.4.1.52
   24 UDP-glucose + Isopentadecanoyllipoteichoic acid (n=24), linked, unsubstituted ⇌ 24 UDP + Isopentadecanoyllipoteichoic acid (n=24), linked, glucose substituted  (cytosol)
   Genes: (peg.528) or (peg.877)

325. iron (III) dicitrate transport via ABC system
   H2O [cytosol] + ATP [cytosol] + 2 Citrate [extracellular] + fe3 [extracellular] → ADP [cytosol] + Phosphate [cytosol] + H+ [cytosol] + 2 Citrate [cytosol] + fe3 [cytosol]
   Genes: (peg.576) or (peg.690)

326. Fe(II):oxygen oxidoreductase, EC 1.16.3.1
   O2 + 4 H+ + 4 Fe2+ ⇌ 2 H2O + 4 fe3  (cytosol)
   Genes: peg.1986

327. Hypoxanthine ion-coupled transport
   H+ [extracellular] + HYXN [extracellular] ⇌ H+ [cytosol] + HYXN [cytosol]
   Genes: peg.2093

328. ATP:lipoate adenylyltransferase, EC 2.7.7.63
   ATP + H+ + Lipoate ⇌ PPi + Lipoyl-AMP  (cytosol)
   Genes: (peg.547) or (peg.872) or (peg.1396) or (peg.322)

329. rxn03906, EC 1.14.13.1
   NADH + O2 + 2 H+ + 1-Hydroxy-2-naphthoate → H2O + NAD + CO2 + 1,2-Naphthalenediol  (cytosol)
   Genes: peg.2140

330. 2',3'-Cyclic GMP 3'-nucleotidohydrolase, EC 3.1.4.16
   H2O + 2',3'-Cyclic GMP → Gp  (cytosol)
   Genes: (peg.91) or (peg.870)

331. 2-(beta-D-Glucosyl)-sn-glycerol ABC transport
   H2O [cytosol] + ATP [cytosol] + 2-(beta-D-Glucosyl)-sn-glycerol [extracellular] → ADP [cytosol] + Phosphate [cytosol] + H+ [cytosol] + 2-(beta-D-Glucosyl)-sn-glycerol [cytosol]
   Genes: peg.150

332. NCAIR synthetase and NCAIR mutase
   ATP + H2CO3 + AIR → ADP + Phosphate + H+ + 5'-Phosphoribosyl-4-carboxy-5-aminoimidazole  (cytosol)
   Genes: peg.902 and peg.902 and peg.903

333. ATP synthase (four protons for one ATP), EC 3.6.3.14, 7.1.2.2
   ADP [cytosol] + Phosphate [cytosol] + 4 H+ [extracellular] ⇌ H2O [cytosol] + ATP [cytosol] + 3 H+ [cytosol]
   Genes: peg.1951 and peg.1952 and peg.1953 and peg.1954 and peg.1955 and peg.1956 and peg.1957 and peg.1951 and peg.1952 and peg.1953 and peg.1951 and peg.1952 and peg.1953 and peg.1954 and peg.1955 and peg.1956 and peg.1951 and peg.1952 and peg.1953 and peg.1954 and peg.1955 and peg.1951 and peg.1952 and peg.1953 and peg.1954 and peg.1951 and peg.1952 and peg.1953 and peg.1954 and peg.1955 and peg.1956 and peg.1957 and peg.1958 and peg.1951 and peg.1952 and peg.1951

334. ATP:Sedoheptulose 7-phosphate 1-phosphotransferase, EC 2.7.1.11
   ATP + Sedoheptulose7-phosphate ⇌ ADP + Sedoheptulose 1,7-bisphosphate  (cytosol)
   Genes: peg.1544

335. Ribonucleotide reductase: GTP, EC 1.17.4.2
   GTP + trdrd → H2O + dGTP + trdox  (cytosol)
   Genes: peg.2427

336. isopentadecanoyl-UDP-glucosyltransferase (monoglucosyl)
   UDP-glucose + 1,2-Diisopentadecanoyl-sn-glycerol ⇌ UDP + Monoglucosyl-1,2 diisopentadecanoylglycerol  (cytosol)
   Genes: peg.864

337. isopentadecanoyl-UDP-glucosyltransferase (diglucosyl)
   UDP-glucose + Monoglucosyl-1,2 diisopentadecanoylglycerol ⇌ UDP + Diglucosyl-1,2 diisopentadecanoylglycerol  (cytosol)
   Genes: peg.864

338. Vitamin ABC transport
   H2O [cytosol] + ATP [cytosol] + Vitamin B12 [extracellular] → ADP [cytosol] + Phosphate [cytosol] + H+ [cytosol] + Vitamin B12 [cytosol]
   Genes: peg.575

339. salicylate,NADH:oxygen oxidoreductase, EC 1.14.13.1
   NADH + O2 + 2 H+ + 4-Hydroxymethylsalicylate → H2O + NAD + CO2 + 4-Hydroxymethylcatechol  (cytosol)
   Genes: peg.2140

340. Imidazole acetaldehyde:NAD+ oxidoreductase, EC 1.2.1.3
   H2O + NAD + Imidazole acetaldehyde ⇌ NADH + 2 H+ + 4-Imidazoleacetate  (cytosol)
   Genes: (peg.1807) or (peg.1970)

341. SERt2, EC 2.A.42.-.-
   L-Serine [extracellular] + H+ [extracellular] ⇌ L-Serine [cytosol] + H+ [cytosol]
   Genes: (peg.1540) or (peg.2263)

342. isohexadecanoyl-UDP-glucosyltransferase (monoglucosyl)
   UDP-glucose + 1,2-Diisohexadecanoyl-sn-glycerol ⇌ UDP + Monoglucosyl-1,2 diisohexadecanoylglycerol  (cytosol)
   Genes: peg.864

343. isohexadecanoyl-UDP-glucosyltransferase (diglucosyl)
   UDP-glucose + Monoglucosyl-1,2 diisohexadecanoylglycerol ⇌ UDP + Diglucosyl-1,2 diisohexadecanoylglycerol  (cytosol)
   Genes: peg.864

344. FMNH2:NADP+ oxidoreductase, EC 1.5.1.29
   NADP + FMNH2 ⇌ NADPH + FMN + H+  (cytosol)
   Genes: peg.334

345. FMNH2:NAD+ oxidoreductase, EC 1.5.1.29
   NAD + FMNH2 ⇌ NADH + FMN + H+  (cytosol)
   Genes: peg.334

346. Fe(III)dicitrate-ABC transport, EC 3.6.3.34, 7.2.2.r
   H2O [cytosol] + ATP [cytosol] + Fe(III)dicitrate [extracellular] → ADP [cytosol] + Phosphate [cytosol] + H+ [cytosol] + Fe(III)dicitrate [cytosol]
   Genes: (peg.576) or (peg.690)

347. Orthophosphate-ABC transport, EC 3.6.3.27, 3.A.1.7.-, 7.3.2.1
   H2O [cytosol] + ATP [cytosol] + Phosphate [extracellular] ⇌ ADP [cytosol] + 2 Phosphate [cytosol] + H+ [cytosol]
   Genes: peg.1259 and peg.1259 and peg.1261 and peg.1259 and peg.1261 and peg.1262

348. 3-Oxooctodecanoyl-ACP:malonyl-[acyl-carrier-protein] C-acyltransferase (decarboxylating), EC 2.3.1.0
   H+ + hexadecanoyl-acp + Malonyl-acyl-carrierprotein- → CO2 + ACP + 3-Oxooctodecanoyl-ACP  (cytosol)
   Genes: peg.832 and peg.832 and peg.833

349. 3-Hydroxyoctodecanoyl-ACP:NADP+ oxidoreductase, EC 1.1.1.0
   NADPH + H+ + 3-Oxooctodecanoyl-ACP ⇌ NADP + 3-Hydroxyoctodecanoyl-ACP  (cytosol)
   Genes: peg.1106

350. trans-Octodec-2-enoyl-ACP hydro-lyase, EC 4.2.1.0
   3-Hydroxyoctodecanoyl-ACP ⇌ H2O + trans-Octodec-2-enoyl-ACP  (cytosol)
   Genes: peg.1949

351. trans-Octodec-2-enoyl-ACP:NAD+ oxidoreductase (A-specific), EC 1.3.1.0
   NADH + H+ + trans-Octodec-2-enoyl-ACP → NAD + Octodecanoyl-ACP  (cytosol)
   Genes: peg.858

352. myristoyl-UDP-glucosyltransferase (monoglucosyl)
   UDP-glucose + 1,2-Diacyl-sn-glycerol ditetradecanoyl ⇌ UDP + Monoglucosyl-1,2 dimyristoylglycerol  (cytosol)
   Genes: peg.864

353. myristoyl-UDP-glucosyltransferase (diglucosyl)
   UDP-glucose + Monoglucosyl-1,2 dimyristoylglycerol ⇌ UDP + Diglucosyl-1,2 dimyristoylglycerol  (cytosol)
   Genes: peg.864

354. iron (II) transport via ABC system
   H2O [cytosol] + ATP [cytosol] + Fe2+ [extracellular] → ADP [cytosol] + Phosphate [cytosol] + H+ [cytosol] + Fe2+ [cytosol]
   Genes: UNIVERSAL

355. (S)-3-Hydroxytetradecanoyl-CoA hydro-lyase, EC 4.2.1.17
   (S)-3-Hydroxytetradecanoyl-CoA ⇌ H2O + (2E)-Tetradecenoyl-CoA  (cytosol)
   Genes: peg.168

356. acyl-CoA dehydrogenase (tetradecanoyl-CoA), EC 1.3.99.3
   NADH + H+ + (2E)-Tetradecenoyl-CoA → NAD + Myristoyl-CoA  (cytosol)
   Genes: (peg.2122) or (peg.120)

357. arsenite transporter via uniport
   Arsenite [cytosol] ⇌ Arsenite [extracellular]
   Genes: peg.1616

358. UDPglucose pyrophosphohydrolase, EC 3.6.1.8
   H2O + UDP-glucose → Glucose-1-phosphate + UMP  (cytosol)
   Genes: peg.776

359. 2'-Deoxycytidine diphosphate:oxidized-thioredoxin 2'-oxidoreductase, EC 1.17.4.1
   CDP + trdrd → H2O + dCDP + trdox  (cytosol)
   Genes: peg.686 and peg.687 and peg.686 and peg.686 and peg.687 and peg.688

360. myristoyl-lipoteichoic acid synthesis (n=24), linked, glucose substituted, EC 2.4.1.52
   24 UDP-glucose + Myristoyllipoteichoic acid (n=24), linked, unsubstituted ⇌ 24 UDP + Myristoyllipoteichoic acid (n=24), linked, glucose substituted  (cytosol)
   Genes: (peg.528) or (peg.877)

361. rxn05023, EC 3.1.2.-
   H2O + 1,4-Dihydroxy-2-naphthoyl-CoA → CoA + H+ + 1-4-Dihydroxy-2-naphthoate  (cytosol)
   Genes: UNIVERSAL

362. 1,4-dihydroxy-2-naphthoate octaprenyltransferase, EC 2.5.1.74
   H+ + 1-4-Dihydroxy-2-naphthoate + Farnesylfarnesylgeraniol → CO2 + PPi + 2-Demethylmenaquinol 8  (cytosol)
   Genes: peg.881

363. fumarate reductase, EC 1.3.99.1
   Fumarate + 2-Demethylmenaquinol 8 ⇌ Succinate + 2-Demethylmenaquinone 8  (cytosol)
   Genes: peg.1032

364. fumarate reductase, EC 1.3.99.1
   Fumarate + Menaquinol 8 ⇌ Succinate + Menaquinone 8  (cytosol)
   Genes: peg.1032 and peg.1033

365. succinate dehydrogenase (irreversible), EC 1.3.99.1
   Succinate + Ubiquinone-8 ⇌ Fumarate + Ubiquinol-8  (cytosol)
   Genes: peg.1032 and peg.1033

366. Isocitrate glyoxylate-lyase, EC 4.1.3.1
   Isocitrate ⇌ Succinate + Glyoxalate  (cytosol)
   Genes: AUTOCOMPLETION

367. aldehyde dehydrogenase (glyoxylate, NAD)
   H2O + NAD + Glyoxalate ⇌ NADH + 2 H+ + Oxalate  (cytosol)
   Genes: (peg.1807) or (peg.1970)

368. NADH dehydrogenase (menaquinone-8 & 0 protons), EC 1.6.5.3
   NADH + H+ + Menaquinone 8 → NAD + Menaquinol 8  (cytosol)
   Genes: peg.792

369. NADH dehydrogenase (demethylmenaquinone-8 & 0 protons), EC 1.6.5.2, 1.6.5.3
   NADH + H+ + 2-Demethylmenaquinone 8 → NAD + 2-Demethylmenaquinol 8  (cytosol)
   Genes: peg.792

370. S-adenosylmethione:2-demethylmenaquinone methyltransferase
   S-Adenosyl-L-methionine + 2-Demethylmenaquinone 8 → S-Adenosyl-homocysteine + H+ + Menaquinone 8  (cytosol)
   Genes: (peg.1337) or (peg.201)

371. Methyltransferase, EC 2.1.1.-
   S-Adenosyl-homocysteine + H+ + 5-Methyltetrahydropteroyltri-L-glutamate ⇌ S-Adenosyl-L-methionine + Tetrahydropteroyltri-L-glutamate  (cytosol)
   Genes: peg.351

372. 2-octaprenyl-6-hydroxyphenol methylase, EC 2.1.1.64
   S-Adenosyl-L-methionine + 2-Octaprenyl-6-hydroxyphenol ⇌ S-Adenosyl-homocysteine + H+ + 2-Octaprenyl-6-methoxyphenol  (cytosol)
   Genes: AUTOCOMPLETION

373. 3-demethylubiquinone-9 3-o-methyltransferase, EC 2.1.1.64
   S-Adenosyl-L-methionine + 2-Octaprenyl-3-methyl-5-hydroxy-6-methoxy-1,4-benzoquinone ⇌ S-Adenosyl-homocysteine + Ubiquinone-8  (cytosol)
   Genes: AUTOCOMPLETION

374. 2-octaprenyl-6-methoxyphenol hydroxylase
   O2 + 2-Octaprenyl-6-methoxyphenol → H2O + 2-Octaprenyl-6-methoxy-1,4-benzoquinone  (cytosol)
   Genes: AUTOCOMPLETION

375. rxn04133
   H2O + 5-Hydroxyisourate → CO2 + Allantoin  (cytosol)
   Genes: none (spontaneous)

376. FACOAL140(ISO), EC 6.2.1.3
   ATP + CoA + H+ + fa1 → PPi + AMP + fa1coa  (cytosol)
   Genes: (peg.170) or (peg.537)

377. Ribonucleotide reductase: ATP, EC 1.17.4.2
   ATP + trdrd → H2O + dATP + trdox  (cytosol)
   Genes: peg.2427

378. Cobalt-ABC transport
   H2O [cytosol] + ATP [cytosol] + Co2+ [extracellular] → ADP [cytosol] + Phosphate [cytosol] + H+ [cytosol] + Co2+ [cytosol]
   Genes: peg.2061

379. chlorideion transport out via diffusion
   Cl- [extracellular] ⇌ Cl- [cytosol]
   Genes: UNIVERSAL

380. 3-Phospho-D-glyceroyl phosphate phosphohydrolase, EC 3.6.1.7
   H2O + 1,3-Bisphospho-D-glycerate → Phosphate + 2 H+ + 3-Phosphoglycerate  (cytosol)
   Genes: peg.1275

381. Biotin ABC transporter
   H2O [cytosol] + ATP [cytosol] + BIOT [extracellular] → ADP [cytosol] + Phosphate [cytosol] + H+ [cytosol] + BIOT [cytosol]
   Genes: peg.2119

382. NADH dehydrogenase (ubiquinone-8 ), EC 1.6.5.2, 1.6.5.3, 1.6.5.9
   NADH + H+ + Ubiquinone-8 → NAD + Ubiquinol-8  (cytosol)
   Genes: peg.792

383. Dipeptide transport via ABC system (gly-glu)
   H2O [cytosol] + ATP [cytosol] + gly-glu-L [extracellular] → ADP [cytosol] + Phosphate [cytosol] + H+ [cytosol] + gly-glu-L [cytosol]
   Genes: peg.144

384. manganese transport in via proton symport, EC 2.A.55.-.-
   Mn2+ [extracellular] + H+ [extracellular] → Mn2+ [cytosol] + H+ [cytosol]
   Genes: peg.941

385. rxn07468, EC 1.14.99.-
   Dehydrosqualene → 6 H+ + 4,4'-Diaponeurosporene  (cytosol)
   Genes: peg.2375

386. Urea-1-carboxylate amidohydrolase, EC 3.5.1.54
   H2O + 3 H+ + Allophanate → 2 CO2 + 2 NH3  (cytosol)
   Genes: peg.1464 and peg.1465 and peg.1464

387. Manganese-ABC transport, EC 3.6.3.35, 3.A.1.15.-, 7.2.2.c
   H2O [cytosol] + ATP [cytosol] + Mn2+ [extracellular] → ADP [cytosol] + Phosphate [cytosol] + Mn2+ [cytosol] + H+ [cytosol]
   Genes: peg.591 and peg.592 and peg.593 and peg.591 and peg.592 and peg.591

388. molybdate transport via ABC system, EC 3.6.3.29, 3.A.1.8.-
   H2O [cytosol] + ATP [cytosol] + Molybdate [extracellular] → ADP [cytosol] + Phosphate [cytosol] + H+ [cytosol] + Molybdate [cytosol]
   Genes: peg.2115 and peg.2116 and peg.2115

389. Unbranched phosphatidylglycerol synthesis
   0.0005013 Phosphatidylglycerol ditetradecanoyl + 0.0004623 Phosphatidylglycerol dihexadecanoyl + 0.000429 Phosphatidylglycerol dioctadecanoyl ⇌ Unbranched phosphatidylglycerol  (cytosol)
   Genes: UNIVERSAL

390. (S)-3-Hydroxyhexadecanoyl-CoA:NAD+ oxidoreductase, EC 1.1.1.35
   NAD + (S)-3-Hydroxyhexadecanoyl-CoA ⇌ NADH + H+ + 3-Oxopalmitoyl-CoA  (cytosol)
   Genes: (peg.168) or (peg.2178)

391. EX_pro_L_e
   L-Proline [extracellular] ⇌ L-Proline [cytosol]
   Genes: peg.536

392. D-serine transport in/out via proton symport, EC 2.A.3.1.-
   H+ [extracellular] + D-Serine [extracellular] ⇌ H+ [cytosol] + D-Serine [cytosol]
   Genes: (peg.1540) or (peg.2263)

393. copper transport out via proton antiport
   Cu2+ [cytosol] + H+ [extracellular] ⇌ Cu2+ [extracellular] + H+ [cytosol]
   Genes: UNIVERSAL

394. Zinc-ABC transport, EC 3.A.1.15.-, 7.2.2.s
   H2O [cytosol] + ATP [cytosol] + Zn2+ [extracellular] → ADP [cytosol] + Phosphate [cytosol] + Zn2+ [cytosol] + H+ [cytosol]
   Genes: peg.1415 and peg.1416 and peg.1415

395. rxn04132
   H2O + 5-Hydroxyisourate → CO2 + (R)-Allantoin  (cytosol)
   Genes: none (spontaneous)

396. (S)-Hydroxyoctanoyl-CoA:NAD+ oxidoreductase, EC 1.1.1.35
   NAD + (S)-Hydroxyoctanoyl-CoA ⇌ NADH + H+ + 3-Oxooctanoyl-CoA  (cytosol)
   Genes: (peg.168) or (peg.2178)

397. 4-Nitrophenyl phosphate phosphohydrolase, EC 3.1.3.1
   H2O + 4-Nitrophenyl phosphate → Phosphate + H+ + PNP  (cytosol)
   Genes: peg.2437

398. FACOAL150(anteiso), EC 6.2.1.3
   ATP + CoA + H+ + fa4 → PPi + AMP + fa4coa  (cytosol)
   Genes: (peg.170) or (peg.537)

399. (S)-3-hydroxyacyl-CoA:NAD+ oxidoreductase, EC 1.1.1.35
   NAD + (3S)-3-Hydroxyadipyl-CoA ⇌ NADH + H+ + 3-Oxoadipyl-CoA  (cytosol)
   Genes: (peg.168) or (peg.2178)

400. 4-Aminobutyraldehyde:NAD+ oxidoreductase, EC 1.2.1.3
   H2O + NADP + 4-Aminobutanal ⇌ NADPH + 2 H+ + GABA  (cytosol)
   Genes: (peg.1807) or (peg.1970)

401. 4-aminobutanal:NAD+ 1-oxidoreductase, EC 1.2.1.3
   H2O + NAD + 4-Aminobutanal ⇌ NADH + 2 H+ + GABA  (cytosol)
   Genes: (peg.1807) or (peg.1970)

402. (S)-3-Hydroxydodecanoyl-CoA:NAD+ oxidoreductase, EC 1.1.1.35
   NAD + (S)-3-Hydroxydodecanoyl-CoA ⇌ NADH + H+ + 3-Oxododecanoyl-CoA  (cytosol)
   Genes: (peg.168) or (peg.2178)

403. Dipeptide transport via ABC system (cgly), EC 3.6.3.23, 3.A.1.5.-
   H2O [cytosol] + ATP [cytosol] + Cys-Gly [extracellular] → ADP [cytosol] + Phosphate [cytosol] + H+ [cytosol] + Cys-Gly [cytosol]
   Genes: peg.144

404. carbamate hydro-lyase, EC 4.2.1.104
   2 H+ + Carbamate ⇌ CO2 + NH3  (cytosol)
   Genes: none (spontaneous)

405. palmitoyl-UDP-glucosyltransferase (monoglucosyl)
   UDP-glucose + 1,2-Diacyl-sn-glycerol dihexadecanoyl ⇌ UDP + Monoglucosyl-1,2 dipalmitoylglycerol  (cytosol)
   Genes: peg.864

406. palmitoyl-UDP-glucosyltransferase (diglucosyl)
   UDP-glucose + Monoglucosyl-1,2 dipalmitoylglycerol ⇌ UDP + Diglucosyl-1,2 dipalmitoylglycerol  (cytosol)
   Genes: peg.864

407. Arsenate transporter
   Arsenate [cytosol] → Arsenate [extracellular]
   Genes: peg.1616

408. palmitoyl-lipoteichoic acid synthesis (n=24), linked, N-acetylglucosamine substituted, EC 2.7.8.-
   24 UDP-N-acetylglucosamine + Palmitoyllipoteichoic acid (n=24), linked, unsubstituted ⇌ 24 UDP + Palmitoyllipoteichoic acid (n=24), linked, N-acetyl-D-glucosamine  (cytosol)
   Genes: peg.702

409. myristoyl-lipoteichoic acid synthesis (n=24), linked, N-acetylglucosamine substituted, EC 2.7.8.-
   24 UDP-N-acetylglucosamine + Myristoyllipoteichoic acid (n=24), linked, unsubstituted ⇌ 24 UDP + Myristoyllipoteichoic acid (n=24), linked, N-acetyl-D-glucosamine  (cytosol)
   Genes: peg.702

410. FACOAL150(ISO), EC 6.2.1.3
   ATP + CoA + H+ + fa3 → PPi + AMP + fa3coa  (cytosol)
   Genes: (peg.170) or (peg.537)

411. Unbranched phosphatidylethanolamine synthesis
   0.0005249 phosphatidylethanolamine ditetradecanoyl + 0.0004824 phosphatidylethanolamine dihexadecanoyl + 0.0004462 phosphatidylethanolamine dioctadecanoyl ⇌ Unbranched phosphatidylethanolamine  (cytosol)
   Genes: UNIVERSAL

412. 4-oxalocrotonate tautomerase, EC 5.3.2.-
   2-Hydroxymuconate ⇌ 4-Oxalocrotonate  (cytosol)
   Genes: peg.1237

413. ATP phosphohydrolase (protein-secreting), EC 3.6.1.3
   H2O + ATP → ADP + Phosphate + H+  (cytosol)
   Genes: none (spontaneous)

414. L-glutamate 5-semialdehyde dehydratase (spontaneous)
   L-Glutamate5-semialdehyde → H2O + H+ + 1-Pyrroline-5-carboxylate  (cytosol)
   Genes: none (spontaneous)

415. Potassium uptake, EC 1.A.1.-.-
   K+ [extracellular] ⇌ K+ [cytosol]
   Genes: peg.356

416. Ribonucleotide reductase: CTP, EC 1.17.4.2
   CTP + trdrd → H2O + dCTP + trdox  (cytosol)
   Genes: peg.2427

417. 2-Aminoadipate 6-semialdehyde, EC 1.4.1.18
   2-Aminoadipate 6-semialdehyde → H2O + H+ + delta1-Piperideine-6-L-carboxylate  (cytosol)
   Genes: UNIVERSAL

418. Dipeptide transport via ABC system (ala-glu), EC 3.A.1.5.-
   H2O [cytosol] + ATP [cytosol] + ala-L-glu-L [extracellular] → ADP [cytosol] + Phosphate [cytosol] + H+ [cytosol] + ala-L-glu-L [cytosol]
   Genes: peg.144

419. Dipeptide transport via ABC system (gly-gln), EC 3.6.3.23, 3.A.1.5.-
   H2O [cytosol] + ATP [cytosol] + Gly-Gln [extracellular] → ADP [cytosol] + Phosphate [cytosol] + H+ [cytosol] + Gly-Gln [cytosol]
   Genes: peg.144

420. rxn03012, EC 3.5.99.-
   L-2-Amino-6-oxopimelate → H2O + H+ + tetrahydrodipicolinate  (cytosol)
   Genes: none (spontaneous)

421. L-Methionine ABC transport, EC 3.6.3.22
   H2O [cytosol] + ATP [cytosol] + L-Methionine [extracellular] → ADP [cytosol] + Phosphate [cytosol] + L-Methionine [cytosol] + H+ [cytosol]
   Genes: (peg.426 and peg.427 and peg.428 and peg.2279 and peg.426 and peg.427) or (peg.762 and peg.763 and peg.764 and peg.2279 and peg.426 and peg.427) or (peg.426 and peg.427 and peg.428 and peg.426 and peg.426 and peg.427) or (peg.762 and peg.763 and peg.764 and peg.426 and peg.426 and peg.427) or (peg.426 and peg.427 and peg.428 and peg.762 and peg.426 and peg.427) or (peg.762 and peg.763 and peg.764 and peg.762 and peg.426 and peg.427) or (peg.426 and peg.427 and peg.428 and peg.2279 and peg.762 and peg.763) or (peg.762 and peg.763 and peg.764 and peg.2279 and peg.762 and peg.763) or (peg.426 and peg.427 and peg.428 and peg.426 and peg.762 and peg.763) or (peg.762 and peg.763 and peg.764 and peg.426 and peg.762 and peg.763) or (peg.426 and peg.427 and peg.428 and peg.762 and peg.762 and peg.763) or (peg.762 and peg.763 and peg.764 and peg.762 and peg.762 and peg.763)

422. H2Ot5
   H2O [cytosol] → H2O [extracellular]
   Genes: none (spontaneous)

423. Branched chain amino acid:H+ symporter (Isoleucine)
   H+ [extracellular] + L-Isoleucine [extracellular] ⇌ H+ [cytosol] + L-Isoleucine [cytosol]
   Genes: (peg.1278) or (peg.249) or (peg.130)

424. isotetradecanoyl-UDP-glucosyltransferase (monoglucosyl)
   UDP-glucose + 1,2-Diisotetradecanoyl-sn-glycerol ⇌ UDP + Monoglucosyl-1,2 diisotetradecanoylglycerol  (cytosol)
   Genes: peg.864

425. isotetradecanoyl-UDP-glucosyltransferase (diglucosyl)
   UDP-glucose + Monoglucosyl-1,2 diisotetradecanoylglycerol ⇌ UDP + Diglucosyl-1,2 diisotetradecanoylglycerol  (cytosol)
   Genes: peg.864

426. isotetradecanoyl-lipoteichoic acid synthesis (n=24), linked, N-acetylglucosamine substituted, EC 2.7.8.-
   24 UDP-N-acetylglucosamine + Isotetradecanoyllipoteichoic acid (n=24), linked, unsubstituted ⇌ 24 UDP + Isotetradecanoyllipoteichoic acid (n=24), linked, N-acetyl-D-glucosamine  (cytosol)
   Genes: peg.702

427. Dipeptide transport via ABC system (gly-asn), EC 3.A.1.5.-
   H2O [cytosol] + ATP [cytosol] + gly-asn-L [extracellular] → ADP [cytosol] + Phosphate [cytosol] + H+ [cytosol] + gly-asn-L [cytosol]
   Genes: peg.144

428. rxn00734
   0.5 O2 + Phosphate + 2 H+ + 2-Oxobutyrate → H2O + CO2 + Propionyl phosphate  (cytosol)
   Genes: UNIVERSAL

429. (S)-Hydroxydecanoyl-CoA:NAD+ oxidoreductase, EC 1.1.1.35
   NAD + (S)-Hydroxydecanoyl-CoA ⇌ NADH + H+ + 3-Oxodecanoyl-CoA  (cytosol)
   Genes: (peg.168) or (peg.2178)